A KEGG organism pathway
Organism: Kwoniella pini (Eukaryotes > Fungi > Basidiomycetes > Tremellomycetes)
Genes are placed on KEGG's reference pathway by orthology. The organism may not use every step.

[Reaction sequence 1]
1) Sulfate => Adenylyl sulfate. ATP + Sulfate <=> Diphosphate + Adenylyl sulfate (R00529, EC 2.7.7.4). Catalysed by sulfate adenylyltransferase: I206_105956 (30173148).
2) Adenylyl sulfate => 3'-Phosphoadenylyl sulfate. ATP + Adenylyl sulfate <=> ADP + 3'-Phosphoadenylyl sulfate (R00509, EC 2.7.1.25). Catalysed by adenylylsulfate kinase: I206_105513 (30171953).
3) 3'-Phosphoadenylyl sulfate => Sulfite. Thioredoxin + 3'-Phosphoadenylyl sulfate <=> Thioredoxin disulfide + Sulfite + Adenosine 3',5'-bisphosphate (R02021, EC 1.8.4.8). Catalysed by phosphoadenosine phosphosulfate reductase: I206_103321 (30170042).
4) Sulfite => Hydrogen sulfide. Hydrogen sulfide + 3 NADP+ + 3 H2O <=> Sulfite + 3 NADPH + 3 H+ (R00858, EC 1.8.1.2). Catalysed by sulfite reductase (NADPH) flavoprotein alpha-component: I206_107604 (30174306); sulfite reductase (NADPH) hemoprotein beta-component: I206_106078 (30173271).

[Further reactions]
- Hydrogen sulfide => L-Cysteine. O-Acetyl-L-serine + Hydrogen sulfide <=> L-Cysteine + Acetate (R00897, EC 2.5.1.47). Catalysed by cysteine synthase: I206_102701 (30171423), I206_107796 (30174498).

This pathway is Sulfur cycle - Kwoniella pini.
KEGG pathway kpin01320
Class: Pathway map

[Modules complete in this genome]
- Assimilatory sulfate reduction, sulfate => H2S (M00176)
